Fatty acid metabolism - Hymenobacter cellulosilyticus
KEGG pathway hcu01212
Organism: Hymenobacter cellulosilyticus (Prokaryotes > Bacteria > Bacteroidota > Hymenobacter)
Projected from a reference pathway through KEGG orthologs, so not all of it need apply to this organism.
Class: Pathway map

Fatty acid biosynthesis, initiation (module M00082, partly present)
1. Acetyl-CoA => Malonyl-CoA. ATP + Acetyl-CoA + HCO3- <=> ADP + Orthophosphate + Malonyl-CoA (R00742, EC 6.4.1.2). Catalysed by acetyl-CoA carboxylase, biotin carboxylase subunit: accC (MUN79_17480), accC (MUN79_19440); acetyl-CoA carboxylase carboxyl transferase subunit alpha: MUN79_21155; acetyl-CoA carboxylase carboxyl transferase subunit beta: accD (MUN79_27390).
2. Malonyl-CoA => Malonyl-[acyl-carrier protein]. Malonyl-CoA + Acyl-carrier protein <=> CoA + Malonyl-[acyl-carrier protein] (R01626, EC 2.3.1.39). Catalysed by [acyl-carrier-protein] S-malonyltransferase: fabD (MUN79_13425).
3. From the substrate of step 1: Acetyl-CoA => Acetyl-[acyl-carrier protein]. Reaction R01624. No gene is listed for this step.
4. Acetyl-[acyl-carrier protein] + Malonyl-[acyl-carrier protein] => Acetoacetyl-[acp]. Reaction R04355. No gene is listed for this step.
  Alternative to steps 3-4: Acetyl-CoA + Malonyl-[acyl-carrier protein] => Acetoacetyl-[acp]. Acetyl-CoA + Malonyl-[acyl-carrier protein] <=> Acetoacetyl-[acp] + CoA + CO2 (R10707, EC 2.3.1.180). Catalysed by 3-oxoacyl-[acyl-carrier-protein] synthase III: MUN79_06700, MUN79_17495, MUN79_19090.

Further reactions
  Acetoacetyl-[acp] => (3R)-3-Hydroxybutanoyl-[acyl-carrier protein]. (3R)-3-Hydroxybutanoyl-[acyl-carrier protein] + NADP+ <=> Acetoacetyl-[acp] + NADPH + H+ (R04533, EC 1.1.1.100). Catalysed by 3-oxoacyl-[acyl-carrier protein] reductase: MUN79_06125, fabG (MUN79_12870), MUN79_16750, MUN79_25485.
  (3R)-3-Hydroxybutanoyl-[acyl-carrier protein] => But-2-enoyl-[acyl-carrier protein]. (3R)-3-Hydroxybutanoyl-[acyl-carrier protein] <=> But-2-enoyl-[acyl-carrier protein] + H2O (R04428, EC 4.2.1.59). Catalysed by UDP-3-O-[3-hydroxymyristoyl] N-acetylglucosamine deacetylase / 3-hydroxyacyl-[acyl-carrier-protein] dehydratase: MUN79_18345.
  But-2-enoyl-[acyl-carrier protein] => Butyryl-[acp]. Butyryl-[acp] + NAD+ <=> But-2-enoyl-[acyl-carrier protein] + NADH + H+ (R04429, EC 1.3.1.9). Catalysed by enoyl-[acyl-carrier protein] reductase I: MUN79_11725.
  But-2-enoyl-[acyl-carrier protein] => Butyryl-[acp]. Butyryl-[acp] + NADP+ <=> But-2-enoyl-[acyl-carrier protein] + NADPH + H+ (R04430, EC 1.3.1.10). Catalysed by enoyl-[acyl-carrier protein] reductase I: MUN79_11725.
  3-Oxohexanoyl-[acp] => (3R)-3-Hydroxyhexanoyl-[acyl-carrier protein]. (3R)-3-Hydroxyhexanoyl-[acyl-carrier protein] + NADP+ <=> 3-Oxohexanoyl-[acp] + NADPH + H+ (R04953, EC 1.1.1.100). Catalysed by 3-oxoacyl-[acyl-carrier protein] reductase: MUN79_06125, fabG, MUN79_16750, MUN79_25485.
  (3R)-3-Hydroxyhexanoyl-[acyl-carrier protein] => trans-Hex-2-enoyl-[acp]. (3R)-3-Hydroxyhexanoyl-[acyl-carrier protein] <=> trans-Hex-2-enoyl-[acp] + H2O (R04954, EC 4.2.1.59). Catalysed by UDP-3-O-[3-hydroxymyristoyl] N-acetylglucosamine deacetylase / 3-hydroxyacyl-[acyl-carrier-protein] dehydratase: MUN79_18345.
  trans-Hex-2-enoyl-[acp] => Hexanoyl-[acp]. Hexanoyl-[acp] + NAD+ <=> trans-Hex-2-enoyl-[acp] + NADH + H+ (R04955, EC 1.3.1.9). Catalysed by enoyl-[acyl-carrier protein] reductase I: MUN79_11725.
  trans-Hex-2-enoyl-[acp] => Hexanoyl-[acp]. Hexanoyl-[acp] + NADP+ <=> trans-Hex-2-enoyl-[acp] + NADPH + H+ (R04956, EC 1.3.1.10). Catalysed by enoyl-[acyl-carrier protein] reductase I: MUN79_11725.
  3-Oxooctanoyl-[acp] => (3R)-3-Hydroxyoctanoyl-[acyl-carrier protein]. (3R)-3-Hydroxyoctanoyl-[acyl-carrier protein] + NADP+ <=> 3-Oxooctanoyl-[acp] + NADPH + H+ (R04536, EC 1.1.1.100). Catalysed by 3-oxoacyl-[acyl-carrier protein] reductase: MUN79_06125, fabG, MUN79_16750, MUN79_25485.
  (3R)-3-Hydroxyoctanoyl-[acyl-carrier protein] => trans-Oct-2-enoyl-[acp]. (3R)-3-Hydroxyoctanoyl-[acyl-carrier protein] <=> trans-Oct-2-enoyl-[acp] + H2O (R04537, EC 4.2.1.59). Catalysed by UDP-3-O-[3-hydroxymyristoyl] N-acetylglucosamine deacetylase / 3-hydroxyacyl-[acyl-carrier-protein] dehydratase: MUN79_18345.
  trans-Oct-2-enoyl-[acp] => Octanoyl-[acp]. Octanoyl-[acp] + NAD+ <=> trans-Oct-2-enoyl-[acp] + NADH + H+ (R04958, EC 1.3.1.9). Catalysed by enoyl-[acyl-carrier protein] reductase I: MUN79_11725.
  trans-Oct-2-enoyl-[acp] => Octanoyl-[acp]. Octanoyl-[acp] + NADP+ <=> trans-Oct-2-enoyl-[acp] + NADPH + H+ (R04959, EC 1.3.1.10). Catalysed by enoyl-[acyl-carrier protein] reductase I: MUN79_11725.
  3-Oxodecanoyl-[acp] => (3R)-3-Hydroxydecanoyl-[acyl-carrier protein]. (3R)-3-Hydroxydecanoyl-[acyl-carrier protein] + NADP+ <=> 3-Oxodecanoyl-[acp] + NADPH (R04534, EC 1.1.1.100). Catalysed by 3-oxoacyl-[acyl-carrier protein] reductase: MUN79_06125, fabG, MUN79_16750, MUN79_25485.
  (3R)-3-Hydroxydecanoyl-[acyl-carrier protein] => trans-Dec-2-enoyl-[acp]. (3R)-3-Hydroxydecanoyl-[acyl-carrier protein] <=> trans-Dec-2-enoyl-[acp] + H2O (R04535, EC 4.2.1.59). Catalysed by UDP-3-O-[3-hydroxymyristoyl] N-acetylglucosamine deacetylase / 3-hydroxyacyl-[acyl-carrier-protein] dehydratase: MUN79_18345.
  trans-Dec-2-enoyl-[acp] => Decanoyl-[acp]. Decanoyl-[acp] + NAD+ <=> trans-Dec-2-enoyl-[acp] + NADH + H+ (R04961, EC 1.3.1.9). Catalysed by enoyl-[acyl-carrier protein] reductase I: MUN79_11725.
  trans-Dec-2-enoyl-[acp] => Decanoyl-[acp]. Decanoyl-[acp] + NADP+ <=> trans-Dec-2-enoyl-[acp] + NADPH + H+ (R04962, EC 1.3.1.10). Catalysed by enoyl-[acyl-carrier protein] reductase I: MUN79_11725.
  3-Oxododecanoyl-[acp] => (3R)-3-Hydroxydodecanoyl-[acyl-carrier protein]. (3R)-3-Hydroxydodecanoyl-[acyl-carrier protein] + NADP+ <=> 3-Oxododecanoyl-[acp] + NADPH + H+ (R04964, EC 1.1.1.100). Catalysed by 3-oxoacyl-[acyl-carrier protein] reductase: MUN79_06125, fabG, MUN79_16750, MUN79_25485.
  (3R)-3-Hydroxydodecanoyl-[acyl-carrier protein] => trans-Dodec-2-enoyl-[acp]. (3R)-3-Hydroxydodecanoyl-[acyl-carrier protein] <=> trans-Dodec-2-enoyl-[acp] + H2O (R04965, EC 4.2.1.59). Catalysed by UDP-3-O-[3-hydroxymyristoyl] N-acetylglucosamine deacetylase / 3-hydroxyacyl-[acyl-carrier-protein] dehydratase: MUN79_18345.
  trans-Dodec-2-enoyl-[acp] => Dodecanoyl-[acyl-carrier protein]. Dodecanoyl-[acyl-carrier protein] + NAD+ <=> trans-Dodec-2-enoyl-[acp] + NADH + H+ (R04724, EC 1.3.1.9). Catalysed by enoyl-[acyl-carrier protein] reductase I: MUN79_11725.
  trans-Dodec-2-enoyl-[acp] => Dodecanoyl-[acyl-carrier protein]. Dodecanoyl-[acyl-carrier protein] + NADP+ <=> trans-Dodec-2-enoyl-[acp] + NADPH + H+ (R04725, EC 1.3.1.10). Catalysed by enoyl-[acyl-carrier protein] reductase I: MUN79_11725.
  3-Oxotetradecanoyl-[acp] => (3R)-3-Hydroxytetradecanoyl-[acyl-carrier protein]. (3R)-3-Hydroxytetradecanoyl-[acyl-carrier protein] + NADP+ <=> 3-Oxotetradecanoyl-[acp] + NADPH + H+ (R04566, EC 1.1.1.100). Catalysed by 3-oxoacyl-[acyl-carrier protein] reductase: MUN79_06125, fabG, MUN79_16750, MUN79_25485.
  (3R)-3-Hydroxytetradecanoyl-[acyl-carrier protein] => trans-Tetradec-2-enoyl-[acp]. (3R)-3-Hydroxytetradecanoyl-[acyl-carrier protein] <=> trans-Tetradec-2-enoyl-[acp] + H2O (R04568, EC 4.2.1.59). Catalysed by UDP-3-O-[3-hydroxymyristoyl] N-acetylglucosamine deacetylase / 3-hydroxyacyl-[acyl-carrier-protein] dehydratase: MUN79_18345.
  trans-Tetradec-2-enoyl-[acp] => Tetradecanoyl-[acp]. Tetradecanoyl-[acp] + NAD+ <=> trans-Tetradec-2-enoyl-[acp] + NADH + H+ (R04966, EC 1.3.1.9). Catalysed by enoyl-[acyl-carrier protein] reductase I: MUN79_11725.
  trans-Tetradec-2-enoyl-[acp] => Tetradecanoyl-[acp]. Tetradecanoyl-[acp] + NADP+ <=> trans-Tetradec-2-enoyl-[acp] + NADPH + H+ (R04967, EC 1.3.1.10). Catalysed by enoyl-[acyl-carrier protein] reductase I: MUN79_11725.
  3-Oxohexadecanoyl-[acp] => (3R)-3-Hydroxypalmitoyl-[acyl-carrier protein]. (3R)-3-Hydroxypalmitoyl-[acyl-carrier protein] + NADP+ <=> 3-Oxohexadecanoyl-[acp] + NADPH + H+ (R04543, EC 1.1.1.100). Catalysed by 3-oxoacyl-[acyl-carrier protein] reductase: MUN79_06125, fabG, MUN79_16750, MUN79_25485.
  (3R)-3-Hydroxypalmitoyl-[acyl-carrier protein] => trans-Hexadec-2-enoyl-[acp]. (3R)-3-Hydroxypalmitoyl-[acyl-carrier protein] <=> trans-Hexadec-2-enoyl-[acp] + H2O (R04544, EC 4.2.1.59). Catalysed by UDP-3-O-[3-hydroxymyristoyl] N-acetylglucosamine deacetylase / 3-hydroxyacyl-[acyl-carrier-protein] dehydratase: MUN79_18345.
  trans-Hexadec-2-enoyl-[acp] => Hexadecanoyl-[acp]. Hexadecanoyl-[acp] + NAD+ <=> trans-Hexadec-2-enoyl-[acp] + NADH + H+ (R04969, EC 1.3.1.9). Catalysed by enoyl-[acyl-carrier protein] reductase I: MUN79_11725.
  trans-Hexadec-2-enoyl-[acp] => Hexadecanoyl-[acp]. Hexadecanoyl-[acp] + NADP+ <=> trans-Hexadec-2-enoyl-[acp] + NADPH + H+ (R04970, EC 1.3.1.10). Catalysed by enoyl-[acyl-carrier protein] reductase I: MUN79_11725.
  (S)-3-Hydroxyhexadecanoyl-CoA <=> 3-Oxopalmitoyl-CoA. (S)-3-Hydroxyhexadecanoyl-CoA + NAD+ <=> 3-Oxopalmitoyl-CoA + NADH + H+ (R04737, EC 1.1.1.35). Catalysed by 3-hydroxyacyl-CoA dehydrogenase: MUN79_07785.
  (S)-3-Hydroxytetradecanoyl-CoA <=> 3-Oxotetradecanoyl-CoA. (S)-3-Hydroxytetradecanoyl-CoA + NAD+ <=> 3-Oxotetradecanoyl-CoA + NADH (R04739, EC 1.1.1.35). Catalysed by 3-hydroxyacyl-CoA dehydrogenase: MUN79_07785.
  (S)-3-Hydroxydodecanoyl-CoA <=> 3-Oxododecanoyl-CoA. (S)-3-Hydroxydodecanoyl-CoA + NAD+ <=> 3-Oxododecanoyl-CoA + NADH + H+ (R04741, EC 1.1.1.35). Catalysed by 3-hydroxyacyl-CoA dehydrogenase: MUN79_07785.
  (S)-Hydroxydecanoyl-CoA <=> 3-Oxodecanoyl-CoA. (S)-Hydroxydecanoyl-CoA + NAD+ <=> 3-Oxodecanoyl-CoA + NADH + H+ (R04743, EC 1.1.1.35). Catalysed by 3-hydroxyacyl-CoA dehydrogenase: MUN79_07785.
  (S)-3-Hydroxyoctanoyl-CoA <=> 3-Oxooctanoyl-CoA. (S)-3-Hydroxyoctanoyl-CoA + NAD+ <=> 3-Oxooctanoyl-CoA + NADH + H+ (R04745, EC 1.1.1.35). Catalysed by 3-hydroxyacyl-CoA dehydrogenase: MUN79_07785.
  Hexanoyl-CoA => trans-Hex-2-enoyl-CoA. Hexanoyl-CoA + FAD <=> trans-Hex-2-enoyl-CoA + FADH2 (R04751, EC 1.3.8.1). Catalysed by butyryl-CoA dehydrogenase: MUN79_00820.
  (S)-Hydroxyhexanoyl-CoA <=> 3-Oxohexanoyl-CoA. (S)-Hydroxyhexanoyl-CoA + NAD+ <=> 3-Oxohexanoyl-CoA + NADH + H+ (R04748, EC 1.1.1.35). Catalysed by 3-hydroxyacyl-CoA dehydrogenase: MUN79_07785.
  3-Oxohexanoyl-CoA <=> Butanoyl-CoA + Acetyl-CoA. Acetyl-CoA + Butanoyl-CoA <=> CoA + 3-Oxohexanoyl-CoA (R01177, EC 2.3.1.9). Catalysed by acetyl-CoA C-acetyltransferase: MUN79_17270.
  Butanoyl-CoA <=> Crotonoyl-CoA. Butanoyl-CoA + FAD <=> FADH2 + Crotonoyl-CoA (R01175, EC 1.3.8.1). Catalysed by butyryl-CoA dehydrogenase: MUN79_00820.
  (S)-3-Hydroxybutanoyl-CoA <=> Acetoacetyl-CoA. (S)-3-Hydroxybutanoyl-CoA + NAD+ <=> Acetoacetyl-CoA + NADH + H+ (R01975, EC 1.1.1.35). Catalysed by 3-hydroxyacyl-CoA dehydrogenase: MUN79_07785.
  Acetoacetyl-CoA <=> Acetyl-CoA. 2 Acetyl-CoA <=> CoA + Acetoacetyl-CoA (R00238, EC 2.3.1.9). Catalysed by acetyl-CoA C-acetyltransferase: MUN79_17270.
  Hexadecanoic acid => Palmitoyl-CoA. ATP + Hexadecanoic acid + CoA <=> AMP + Palmitoyl-CoA + Diphosphate (R01280, EC 6.2.1.3). Catalysed by long-chain-fatty-acid---CoA ligase: MUN79_07775.
  3-Oxostearoyl-[acp] => (3R)-3-Hydroxyoctadecanoyl-[acyl-carrier protein]. 3-Oxostearoyl-[acp] + NADPH + H+ <=> (3R)-3-Hydroxyoctadecanoyl-[acyl-carrier protein] + NADP+ (R07763, EC 1.1.1.100). Catalysed by 3-oxoacyl-[acyl-carrier protein] reductase: MUN79_06125, fabG, MUN79_16750, MUN79_25485.
  (2E)-Octadecenoyl-[acp] => Octadecanoyl-[acyl-carrier protein]. (2E)-Octadecenoyl-[acp] + NADH + H+ <=> Octadecanoyl-[acyl-carrier protein] + NAD+ (R07765, EC 1.3.1.9). Catalysed by enoyl-[acyl-carrier protein] reductase I: MUN79_11725.
  Links Octadecanoyl-[acyl-carrier protein] and Oleoyl-[acyl-carrier protein]. Octadecanoyl-[acyl-carrier protein] + 2 Reduced ferredoxin + Oxygen + 2 H+ <=> Oleoyl-[acyl-carrier protein] + 2 Oxidized ferredoxin + 2 H2O (R03370, EC 1.14.19.2). Catalysed by acyl-[acyl-carrier protein] desaturase: MUN79_17960.
  Links Stearoyl-CoA and Oleoyl-CoA. Stearoyl-CoA + 2 Ferrocytochrome b5 + Oxygen + 2 H+ <=> Oleoyl-CoA + 2 Ferricytochrome b5 + 2 H2O (R02222, EC 1.14.19.1). Catalysed by stearoyl-CoA desaturase (Delta-9 desaturase): MUN79_26980.

Modules complete in this genome
  beta-Oxidation, acyl-CoA synthesis (M00086)
